Pathway: Metabolic pathways - Streptomyces camelliae (part 3 of 9)
KEGG pathway scaj01100
Organism: Streptomyces camelliae (Prokaryotes > Bacteria > Actinomycetota > Streptomyces)
Derived from the reference map by orthology, which does not show that the pathway is active here.

[UDP-Glc biosynthesis, Glc => UDP-Glc (module M00549, complete in this genome)]
Step 2: alpha-D-Glucose 6-phosphate <=> D-Glucose 1-phosphate. D-Glucose 1-phosphate <=> alpha-D-Glucose 6-phosphate (R00959, EC 5.4.2.2). Catalysed by phosphoglucomutase: pgm (O1G22_38605).
Step 3: D-Glucose 1-phosphate <=> UDP-glucose. UTP + D-Glucose 1-phosphate <=> Diphosphate + UDP-glucose (R00289, EC 2.7.7.9). Catalysed by UTP--glucose-1-phosphate uridylyltransferase: galU (O1G22_12270), galU (O1G22_24490), galU (O1G22_35280).

[Glycine cleavage system (module M00621, complete in this genome)]
Step 1: Glycine + Lipoylprotein <=> [Protein]-S8-aminomethyldihydrolipoyllysine + CO2 (R03425, EC 1.4.4.2). Catalysed by glycine cleavage system P protein (glycine dehydrogenase): gcvP (O1G22_34910).
Step 2: [Protein]-S8-aminomethyldihydrolipoyllysine + Tetrahydrofolate <=> Dihydrolipoylprotein + 5,10-Methylenetetrahydrofolate + Ammonia (R04125, EC 2.1.2.10). Catalysed by glycine cleavage system T protein (aminomethyltransferase): gcvT (O1G22_13295), O1G22_42290.
Step 3: Dihydrolipoylprotein <=> Lipoylprotein. Dihydrolipoylprotein + NAD+ <=> Lipoylprotein + NADH + H+ (R03815, EC 1.8.1.4). Catalysed by dihydrolipoyl dehydrogenase: lpdA.
Step 4: From the substrate of step 2: Glycine + Tetrahydrofolate <=> Ammonia + 5,10-Methylenetetrahydrofolate. Glycine + Tetrahydrofolate + NAD+ <=> 5,10-Methylenetetrahydrofolate + Ammonia + CO2 + NADH + H+ (R01221, EC 1.4.1.27). Catalysed by glycine cleavage system P protein (glycine dehydrogenase): gcvP; dihydrolipoyl dehydrogenase: lpdA; glycine cleavage system T protein (aminomethyltransferase): gcvT, O1G22_42290; glycine cleavage system H protein: gcvH (O1G22_13300), gcvH (O1G22_39895).

[Galactose degradation, Leloir pathway, galactose => alpha-D-glucose-1P (module M00632, complete in this genome)]
Step 1: D-Galactose <=> alpha-D-Galactose (R10619, EC 5.1.3.3). Catalysed by aldose 1-epimerase: O1G22_09015, O1G22_19500, O1G22_28950, O1G22_29040.
Step 2: alpha-D-Galactose <=> alpha-D-Galactose 1-phosphate. ATP + alpha-D-Galactose <=> ADP + alpha-D-Galactose 1-phosphate (R01092, EC 2.7.1.6). Catalysed by galactokinase: galK (O1G22_24735).
Step 3: alpha-D-Galactose 1-phosphate + UDP-glucose <=> UDP-alpha-D-galactose + D-Glucose 1-phosphate. UDP-glucose + alpha-D-Galactose 1-phosphate <=> D-Glucose 1-phosphate + UDP-alpha-D-galactose (R00955, EC 2.7.7.12). Catalysed by UDPglucose--hexose-1-phosphate uridylyltransferase: galT (O1G22_24725).
Step 4: UDP-alpha-D-galactose <=> UDP-glucose. UDP-glucose <=> UDP-alpha-D-galactose (R00291, EC 5.1.3.2). Catalysed by UDP-glucose 4-epimerase: galE (O1G22_06995), O1G22_18285, galE (O1G22_24730), galE (O1G22_25570).

[Leucine biosynthesis, 2-oxoisovalerate => 2-oxoisocaproate (module M00432, complete in this genome)]
Step 1: 3-Methyl-2-oxobutanoic acid + Acetyl-CoA <=> alpha-Isopropylmalate. alpha-Isopropylmalate + CoA <=> Acetyl-CoA + 3-Methyl-2-oxobutanoic acid + H2O (R01213, EC 2.3.3.13). Catalysed by 2-isopropylmalate synthase: cimA (O1G22_12930), O1G22_13370, leuA (O1G22_28425).
Step 2: alpha-Isopropylmalate => (2R,3S)-3-Isopropylmalate. alpha-Isopropylmalate <=> 2-Isopropylmaleate + H2O (R03968, EC 4.2.1.33). Catalysed by 3-isopropylmalate/(R)-2-methylmalate dehydratase large subunit: leuC (O1G22_12760); 3-isopropylmalate/(R)-2-methylmalate dehydratase small subunit: leuD (O1G22_12755). Then: (2R,3S)-3-Isopropylmalate <=> 2-Isopropylmaleate + H2O (R04001, EC 4.2.1.33). Catalysed by 3-isopropylmalate/(R)-2-methylmalate dehydratase large subunit: leuC; 3-isopropylmalate/(R)-2-methylmalate dehydratase small subunit: leuD.
Step 3: (2R,3S)-3-Isopropylmalate <=> 4-Methyl-2-oxopentanoate. (2R,3S)-3-Isopropylmalate + NAD+ <=> (2S)-2-Isopropyl-3-oxosuccinate + NADH + H+ (R04426, EC 1.1.1.85). Catalysed by 3-isopropylmalate dehydrogenase: O1G22_12975. Then: 4-Methyl-2-oxopentanoate + CO2 <=> (2S)-2-Isopropyl-3-oxosuccinate (R01652). Non-enzymatic.

[Lipoic acid biosynthesis, plants and bacteria, octanoyl-ACP => dihydrolipoyl-E2/H (module M00881, complete in this genome)]
Step 1: Octanoyl-[acp] <=> [Lipoyl-carrier protein E2]-N6-octanoyl-L-lysine. Octanoyl-[acp] + Lipoyl-carrier protein E2 <=> [Lipoyl-carrier protein E2]-N6-octanoyl-L-lysine + Acyl-carrier protein (R12427, EC 2.3.1.181). Catalysed by lipoyl(octanoyl) transferase: lipB (O1G22_10720), lipB (O1G22_30225).
Step 2: [Lipoyl-carrier protein E2]-N6-octanoyl-L-lysine <=> Enzyme N6-(dihydrolipoyl)lysine. [Lipoyl-carrier protein E2]-N6-octanoyl-L-lysine + [Fe-S] cluster scaffold protein carrying a [4Fe-4S]2+ cluster + 2 S-Adenosyl-L-methionine + 2 Reduced [2Fe-2S] ferredoxin + 8 H+ <=> Enzyme N6-(dihydrolipoyl)lysine + [Fe-S] cluster scaffold protein + 2 Hydrogen sulfide + 4 Fe2+ + 2 L-Methionine + 2 5'-Deoxyadenosine + 2 Oxidized [2Fe-2S] ferredoxin (R12423, EC 2.8.1.8). Catalysed by lipoyl synthase: lipA (O1G22_30220).
Step 3: From the substrate of step 1: Octanoyl-[acp] <=> [Glycine cleavage system H]-N6-octanoyl-L-lysine. Octanoyl-[acp] + Glycine cleavage system H <=> [Glycine cleavage system H]-N6-octanoyl-L-lysine + Acyl-carrier protein (R12428, EC 2.3.1.181). Catalysed by lipoyl(octanoyl) transferase: lipB.
Step 4: [Glycine cleavage system H]-N6-octanoyl-L-lysine <=> Dihydrolipoylprotein. [Glycine cleavage system H]-N6-octanoyl-L-lysine + [Fe-S] cluster scaffold protein carrying a [4Fe-4S]2+ cluster + 2 S-Adenosyl-L-methionine + 2 Reduced [2Fe-2S] ferredoxin + 8 H+ <=> Dihydrolipoylprotein + [Fe-S] cluster scaffold protein + 2 Hydrogen sulfide + 4 Fe2+ + 2 L-Methionine + 2 5'-Deoxyadenosine + 2 Oxidized [2Fe-2S] ferredoxin (R12424, EC 2.8.1.8). Catalysed by lipoyl synthase: lipA.

[Proline metabolism (module M00972, complete in this genome)]
Step 1: L-Ornithine <=> L-Glutamate 5-semialdehyde. L-Ornithine + 2-Oxoglutarate <=> L-Glutamate 5-semialdehyde + L-Glutamate (R00667, EC 2.6.1.13). Catalysed by ornithine--oxo-acid transaminase: O1G22_06910, rocD (O1G22_16285), rocD (O1G22_35705).
Step 2: L-Glutamate 5-semialdehyde <=> (S)-1-Pyrroline-5-carboxylate. L-Glutamate 5-semialdehyde <=> (S)-1-Pyrroline-5-carboxylate + H2O (R03314). Non-enzymatic.
Step 3: (S)-1-Pyrroline-5-carboxylate <=> L-Proline. L-Proline + NAD+ <=> (S)-1-Pyrroline-5-carboxylate + NADH + H+ (R01248, EC 1.5.1.2). Catalysed by pyrroline-5-carboxylate reductase: proC (O1G22_18340). Alternatively: L-Proline + NADP+ <=> (S)-1-Pyrroline-5-carboxylate + NADPH + H+ (R01251, EC 1.5.1.2). Catalysed by pyrroline-5-carboxylate reductase: proC.
Step 4: L-Proline <=> (S)-1-Pyrroline-5-carboxylate. L-Proline + Quinone <=> (S)-1-Pyrroline-5-carboxylate + Hydroquinone (R01253, EC 1.5.5.2). Catalysed by proline dehydrogenase: O1G22_13010.

[Serine biosynthesis, glycerate-3P => serine (module M00020, complete in this genome)]
Step 1: 3-Phospho-D-glycerate <=> 3-Phosphonooxypyruvate. 3-Phospho-D-glycerate + NAD+ <=> 3-Phosphonooxypyruvate + NADH + H+ (R01513, EC 1.1.1.95). Catalysed by D-3-phosphoglycerate dehydrogenase / 2-oxoglutarate reductase: serA (O1G22_13040).
Step 2: 3-Phosphonooxypyruvate <=> O-Phospho-L-serine. O-Phospho-L-serine + 2-Oxoglutarate <=> 3-Phosphonooxypyruvate + L-Glutamate (R04173, EC 2.6.1.52). Catalysed by phosphoserine aminotransferase: serC (O1G22_23440).
Step 3: O-Phospho-L-serine <=> L-Serine. O-Phospho-L-serine + H2O <=> L-Serine + Orthophosphate (R00582, EC 3.1.3.3). Catalysed by phosphoserine phosphatase: O1G22_21300, serB (O1G22_32565).

[C10-C20 isoprenoid biosynthesis, bacteria (module M00364, complete in this genome)]
Step 1: Dimethylallyl diphosphate + Isopentenyl diphosphate <=> Geranyl diphosphate. Dimethylallyl diphosphate + Isopentenyl diphosphate <=> Diphosphate + Geranyl diphosphate (R01658, EC 2.5.1.1). Catalysed by geranylgeranyl diphosphate synthase, type I: O1G22_06940, O1G22_11545, O1G22_14385, O1G22_37940, O1G22_43750.
Step 2: Geranyl diphosphate + Isopentenyl diphosphate <=> trans,trans-Farnesyl diphosphate. Geranyl diphosphate + Isopentenyl diphosphate <=> Diphosphate + trans,trans-Farnesyl diphosphate (R02003, EC 2.5.1.10). Catalysed by geranylgeranyl diphosphate synthase, type I: O1G22_06940, O1G22_11545, O1G22_14385, O1G22_37940, O1G22_43750.
Step 3: trans,trans-Farnesyl diphosphate + Isopentenyl diphosphate <=> Geranylgeranyl diphosphate. trans,trans-Farnesyl diphosphate + Isopentenyl diphosphate <=> Diphosphate + Geranylgeranyl diphosphate (R02061, EC 2.5.1.29). Catalysed by geranylgeranyl diphosphate synthase, type I: O1G22_06940, O1G22_11545, O1G22_14385, O1G22_37940, O1G22_43750.

[Proline biosynthesis, glutamate => proline (module M00015, complete in this genome)]
Step 1: L-Glutamate <=> L-Glutamyl 5-phosphate. ATP + L-Glutamate <=> ADP + L-Glutamyl 5-phosphate (R00239, EC 2.7.2.11). Catalysed by glutamate 5-kinase: proB (O1G22_28095).
Step 2: L-Glutamyl 5-phosphate <=> L-Glutamate 5-semialdehyde. L-Glutamate 5-semialdehyde + Orthophosphate + NADP+ <=> L-Glutamyl 5-phosphate + NADPH + H+ (R03313, EC 1.2.1.41). Catalysed by glutamate-5-semialdehyde dehydrogenase: O1G22_28105.
Step 3: L-Glutamate 5-semialdehyde <=> (S)-1-Pyrroline-5-carboxylate. L-Glutamate 5-semialdehyde <=> (S)-1-Pyrroline-5-carboxylate + H2O (R03314). Non-enzymatic.
Step 4: (S)-1-Pyrroline-5-carboxylate <=> L-Proline. Reaction R01251 (proC), as in step 3 of module M00972.

[Propanoyl-CoA metabolism, propanoyl-CoA => succinyl-CoA (module M00741, complete in this genome)]
Step 1: Propanoyl-CoA <=> (S)-Methylmalonyl-CoA. ATP + Propanoyl-CoA + HCO3- <=> ADP + Orthophosphate + (S)-Methylmalonyl-CoA (R01859, EC 6.4.1.3). Catalysed by acetyl-CoA/propionyl-CoA/long-chain acyl-CoA carboxylase, biotin carboxylase, biotin carboxyl carrier protein: O1G22_15885, O1G22_27460; propionyl-CoA/long-chain acyl-CoA carboxylase carboxyl transferase subunit: O1G22_15860; acyl-CoA carboxylase epsilon subunit: O1G22_15865.
Step 2: (S)-Methylmalonyl-CoA <=> (R)-Methylmalonyl-CoA. (R)-Methylmalonyl-CoA <=> (S)-Methylmalonyl-CoA (R02765, EC 5.1.99.1). Catalysed by methylmalonyl-CoA/ethylmalonyl-CoA epimerase: mce (O1G22_13715).
Step 3: (R)-Methylmalonyl-CoA <=> Succinyl-CoA (R00833, EC 5.4.99.2). Catalysed by methylmalonyl-CoA mutase: O1G22_10575, scpA (O1G22_10580); methylmalonyl-CoA mutase, N-terminal domain: O1G22_16150.

[Betaine biosynthesis, choline => betaine (module M00555, complete in this genome)]
Step 1: Choline <=> Betaine aldehyde. Choline + Acceptor <=> Betaine aldehyde + Reduced acceptor (R01025, EC 1.1.99.1). Catalysed by choline dehydrogenase: betA (O1G22_39785).
Step 2: Betaine aldehyde <=> Betaine. Betaine aldehyde + NAD+ + H2O <=> Betaine + NADH + 2 H+ (R02565, EC 1.2.1.8). Catalysed by betaine-aldehyde dehydrogenase: O1G22_12200, O1G22_12365, O1G22_16355, O1G22_39795. Alternatively: Betaine aldehyde + NADP+ + H2O <=> Betaine + NADPH + 2 H+ (R02566, EC 1.2.1.8). Catalysed by betaine-aldehyde dehydrogenase: O1G22_12200, O1G22_12365, O1G22_16355, O1G22_39795.

[Pyruvate oxidation, pyruvate => acetyl-CoA (module M00307, complete in this genome)]
Step 1: Pyruvate + Thiamin diphosphate => 2-(alpha-Hydroxyethyl)thiamine diphosphate. Pyruvate + Thiamin diphosphate <=> 2-(alpha-Hydroxyethyl)thiamine diphosphate + CO2 (R00014, EC 1.2.4.1, 2.2.1.6). Catalysed by pyruvate dehydrogenase E1 component subunit alpha: pdhA (O1G22_04775); pyruvate dehydrogenase E1 component subunit beta: O1G22_04780; pyruvate dehydrogenase E1 component: aceE (O1G22_29125), aceE (O1G22_30275); acetolactate synthase I/II/III large subunit: O1G22_13055, O1G22_26890; acetolactate synthase I/III small subunit: ilvN.
Step 2: 2-(alpha-Hydroxyethyl)thiamine diphosphate + Enzyme N6-(lipoyl)lysine <=> [Dihydrolipoyllysine-residue acetyltransferase] S-acetyldihydrolipoyllysine + Thiamin diphosphate (R03270, EC 1.2.4.1). Catalysed by pyruvate dehydrogenase E1 component subunit alpha: pdhA; pyruvate dehydrogenase E1 component subunit beta: O1G22_04780; pyruvate dehydrogenase E1 component: aceE.
Step 3: [Dihydrolipoyllysine-residue acetyltransferase] S-acetyldihydrolipoyllysine => Acetyl-CoA + Enzyme N6-(dihydrolipoyl)lysine. Acetyl-CoA + Enzyme N6-(dihydrolipoyl)lysine <=> CoA + [Dihydrolipoyllysine-residue acetyltransferase] S-acetyldihydrolipoyllysine (R02569, EC 2.3.1.12). Catalysed by pyruvate dehydrogenase E2 component (dihydrolipoyllysine-residue acetyltransferase): sucB (O1G22_30285).
- Alternative to steps 1-3: Pyruvate <=> Acetyl-CoA. Pyruvate + CoA + NAD+ <=> Acetyl-CoA + CO2 + NADH + H+ (R00209, EC 1.2.1.104). Catalysed by pyruvate dehydrogenase E1 component subunit alpha: pdhA; pyruvate dehydrogenase E1 component subunit beta: O1G22_04780; pyruvate dehydrogenase E1 component: aceE; dihydrolipoyl dehydrogenase: lpdA; pyruvate dehydrogenase E2 component (dihydrolipoyllysine-residue acetyltransferase): sucB. Alternatively: 2 Reduced ferredoxin + Acetyl-CoA + CO2 + 2 H+ <=> 2 Oxidized ferredoxin + Pyruvate + CoA (R01196, EC 1.2.7.11). Catalysed by 2-oxoglutarate/2-oxoacid ferredoxin oxidoreductase subunit alpha: O1G22_17495; 2-oxoglutarate/2-oxoacid ferredoxin oxidoreductase subunit beta: O1G22_17500.
Step 4: Enzyme N6-(dihydrolipoyl)lysine <=> Enzyme N6-(lipoyl)lysine. Reaction R07618 (lpdA), as in step 6 of module M00009.

[Phosphatidylcholine (PC) biosynthesis, PE => PC (module M00091, complete in this genome)]
Step 1: Phosphatidylethanolamine <=> Phosphatidyl-N-methylethanolamine. S-Adenosyl-L-methionine + Phosphatidylethanolamine <=> S-Adenosyl-L-homocysteine + Phosphatidyl-N-methylethanolamine (R02056, EC 2.1.1.17). Catalysed by phosphatidylethanolamine/phosphatidyl-N-methylethanolamine N-methyltransferase: O1G22_03090.
Step 2: Phosphatidyl-N-methylethanolamine <=> Phosphatidyl-N-dimethylethanolamine. S-Adenosyl-L-methionine + Phosphatidyl-N-methylethanolamine <=> S-Adenosyl-L-homocysteine + Phosphatidyl-N-dimethylethanolamine (R03424, EC 2.1.1.71). Catalysed by phosphatidylethanolamine/phosphatidyl-N-methylethanolamine N-methyltransferase: O1G22_03090.
Step 3: Phosphatidyl-N-dimethylethanolamine <=> Phosphatidylcholine. S-Adenosyl-L-methionine + Phosphatidyl-N-dimethylethanolamine <=> S-Adenosyl-L-homocysteine + Phosphatidylcholine (R01320, EC 2.1.1.71). Catalysed by phosphatidylethanolamine/phosphatidyl-N-methylethanolamine N-methyltransferase: O1G22_03090.

[Phosphatidylethanolamine (PE) biosynthesis, PA => PS => PE (module M00093, complete in this genome)]
Step 1: Phosphatidate <=> CDP-diacylglycerol. CTP + Phosphatidate <=> Diphosphate + CDP-diacylglycerol (R01799, EC 2.7.7.41). Catalysed by phosphatidate cytidylyltransferase: O1G22_12425.
Step 2: CDP-diacylglycerol <=> Phosphatidylserine. CDP-diacylglycerol + L-Serine <=> CMP + Phosphatidylserine (R01800, EC 2.7.8.8). Catalysed by CDP-diacylglycerol---serine O-phosphatidyltransferase: pssA (O1G22_08185).
Step 3: Phosphatidylserine <=> Phosphatidylethanolamine. Phosphatidylserine <=> Phosphatidylethanolamine + CO2 (R02055, EC 4.1.1.65). Catalysed by phosphatidylserine decarboxylase: O1G22_08180.

[GDP-Man biosynthesis, Fru-6P => GDP-Man (module M01000, complete in this genome)]
Step 1: D-Fructose 6-phosphate <=> D-Mannose 6-phosphate. D-Mannose 6-phosphate <=> D-Fructose 6-phosphate (R00772, EC 5.3.1.8). Catalysed by mannose-6-phosphate isomerase: manA (O1G22_25370).
Step 2: D-Mannose 6-phosphate <=> D-Mannose 1-phosphate (R01818, EC 5.4.2.8). Catalysed by phosphomannomutase: O1G22_15910, O1G22_25355; mannose-1-phosphate guanylyltransferase / phosphomannomutase: O1G22_34860.
Step 3: D-Mannose 1-phosphate <=> GDP-mannose. GTP + D-Mannose 1-phosphate <=> Diphosphate + GDP-mannose (R00885, EC 2.7.7.13). Catalysed by mannose-1-phosphate guanylyltransferase: O1G22_25305; mannose-1-phosphate guanylyltransferase / phosphomannomutase: O1G22_34860.

[Phosphate acetyltransferase-acetate kinase pathway, acetyl-CoA => acetate (module M00579, complete in this genome)]
Step 1: Acetyl-CoA <=> Acetyl phosphate. Acetyl-CoA + Orthophosphate <=> CoA + Acetyl phosphate (R00230, EC 2.3.1.8). Catalysed by phosphate acetyltransferase: pta (O1G22_13595).
Step 2: Acetyl phosphate <=> Acetate. ATP + Acetate <=> ADP + Acetyl phosphate (R00315, EC 2.7.2.1). Catalysed by acetate kinase: O1G22_13600.

[Reductive citrate cycle (Arnon-Buchanan cycle) (module M00173, partly present)]
Step 1: Acetyl-CoA <=> Pyruvate. Reaction R01196 (O1G22_17495, O1G22_17500), as in the alternative to steps 1-3 of module M00307.
Step 2: Pyruvate <=> Phosphoenolpyruvate. ATP + Pyruvate + Orthophosphate <=> AMP + Phosphoenolpyruvate + Diphosphate (R00206, EC 2.7.9.1). Catalysed by pyruvate, orthophosphate dikinase: ppdK (O1G22_28580), ppdK (O1G22_40420).
Step 3: Phosphoenolpyruvate <=> Oxaloacetate. Orthophosphate + Oxaloacetate <=> H2O + Phosphoenolpyruvate + CO2 (R00345, EC 4.1.1.31). Catalysed by phosphoenolpyruvate carboxylase: ppc (O1G22_24790).
- Alternative to steps 2-3: Pyruvate <=> Oxaloacetate. ATP + Pyruvate + HCO3- <=> ADP + Orthophosphate + Oxaloacetate (R00344, EC 6.4.1.1). Catalysed by pyruvate carboxylase: O1G22_04455.
Step 4: Oxaloacetate <=> (S)-Malate. Reaction R00342 (O1G22_16380), as in step 10 of module M00009.
Step 5: (S)-Malate <=> Fumarate. Reaction R01082 (O1G22_15370, O1G22_15385), as in step 9 of module M00009.
Step 6: Fumarate <=> Succinate. Reaction R02164 (O1G22_05985, O1G22_15205, sdhA, O1G22_05980, O1G22_15210, O1G22_16215, O1G22_05990, sdhC, O1G22_16205), as in step 8 of module M00009.
Step 7: Succinate <=> Succinyl-CoA. Reaction R00405 (sucD, sucC), as in step 7 of module M00009.
Step 8: Succinyl-CoA <=> 2-Oxoglutarate. Reaction R01197 (O1G22_17495, O1G22_17500), as in the alternative to steps 4-5 of module M00009.
Step 9: 2-Oxoglutarate <=> Isocitrate. Reaction R00267 (O1G22_06370), as in step 3 of module M00009.
Step 10: Isocitrate <=> cis-Aconitate. Reaction R01900 (acnA), as in step 2 of module M00009.
Step 11: cis-Aconitate <=> Citrate. Reaction R01325 (acnA), as in step 2 of module M00009.
Step 12: Citrate <=> (3S)-Citryl-CoA. Reaction R01322. No gene is listed for this step.
Step 13: (3S)-Citryl-CoA <=> Oxaloacetate + Acetyl-CoA. Reaction R00354. No gene is listed for this step.

[Cobalamin biosynthesis, anaerobic, uroporphyrinogen III => sirohydrochlorin => cobyrinate a,c-diamide (module M00924, partly present)]
Step 1: Uroporphyrinogen III <=> Precorrin 2. Reaction R03194 (cobA, O1G22_18240), as in step 6 of module M00846.
Step 2: Precorrin 2 <=> Sirohydrochlorin. Reaction R03947 (cobA), as in step 7 of module M00846.
Step 3: Sirohydrochlorin <=> Cobalt-sirohydrochlorin. Sirohydrochlorin + Cobalt ion <=> Cobalt-sirohydrochlorin + 2 H+ (R05807, EC 4.99.1.3). Catalysed by sirohydrochlorin cobaltochelatase: O1G22_32260.
Step 4: Cobalt-sirohydrochlorin <=> Cobalt-factor III. Cobalt-sirohydrochlorin + S-Adenosyl-L-methionine <=> Cobalt-factor III + S-Adenosyl-L-homocysteine (R05808, EC 2.1.1.151). Catalysed by precorrin-2/cobalt-factor-2 C20-methyltransferase: cobI (O1G22_32290).
Step 5: Cobalt-factor III <=> Cobalt-precorrin 4. S-Adenosyl-L-methionine + Cobalt-factor III + Reduced acceptor <=> S-Adenosyl-L-homocysteine + Cobalt-precorrin 4 + Acceptor (R11580, EC 2.1.1.272). Catalysed by cobalt-precorrin 5A hydrolase / cobalt-factor III methyltransferase / precorrin-3B C17-methyltransferase: cobJ (O1G22_32270).
Step 6: Cobalt-precorrin 4 <=> Cobalt-precorrin 5A. Cobalt-precorrin 4 + S-Adenosyl-L-methionine <=> Cobalt-precorrin 5A + S-Adenosyl-L-homocysteine (R05810, EC 2.1.1.271). Catalysed by precorrin-4/cobalt-precorrin-4 C11-methyltransferase: cobM (O1G22_32280).
Step 7: Cobalt-precorrin 5A <=> Cobalt-precorrin 5B. Cobalt-precorrin 5A + H2O <=> Cobalt-precorrin 5B + Acetaldehyde (R07772, EC 3.7.1.12). Catalysed by cobalt-precorrin 5A hydrolase / cobalt-factor III methyltransferase / precorrin-3B C17-methyltransferase: cobJ.
Step 8: Cobalt-precorrin 5B <=> Cobalt-precorrin 6. Reaction R07773. No gene is listed for this step.
Step 9: Cobalt-precorrin 6 <=> Cobalt-dihydro-precorrin 6. Cobalt-precorrin 6 + NADH + H+ <=> Cobalt-dihydro-precorrin 6 + NAD+ (R05812, EC 1.3.1.106). Catalysed by precorrin-6A/cobalt-precorrin-6A reductase: O1G22_06715.
Step 10: Cobalt-dihydro-precorrin 6 <=> Cobalt-precorrin 7. Cobalt-dihydro-precorrin 6 + S-Adenosyl-L-methionine <=> Cobalt-precorrin 7 + S-Adenosyl-L-homocysteine + CO2 (R07774, EC 2.1.1.196). Catalysed by precorrin-6B C5,15-methyltransferase / cobalt-precorrin-6B C5,C15-methyltransferase: cbiE (O1G22_32275), cbiE (O1G22_33970).
Step 11: Cobalt-precorrin 7 <=> Cobalt-precorrin 8. Cobalt-precorrin 7 + S-Adenosyl-L-methionine <=> Cobalt-precorrin 8 + S-Adenosyl-L-homocysteine (R07775, EC 2.1.1.289). Catalysed by precorrin-6B C5,15-methyltransferase / cobalt-precorrin-6B C5,C15-methyltransferase: cbiE.
Step 12: Cobalt-precorrin 8 <=> Cobyrinate (R05814, EC 5.4.99.60). Catalysed by precorrin-8X/cobalt-precorrin-8 methylmutase: O1G22_32265.
Step 13: Cobyrinate <=> Cob(II)yrinate a,c diamide. Cobyrinate + 2 L-Glutamine + 2 ATP + 2 H2O <=> Cob(II)yrinate a,c diamide + 2 L-Glutamate + 2 ADP + 2 Orthophosphate (R05815, EC 6.3.5.11). Catalysed by cobyrinic acid a,c-diamide synthase: O1G22_32295.

[Tetrahydrofolate biosynthesis, GTP => THF (module M00126, partly present)]
Step 1: GTP <=> Formamidopyrimidine nucleoside triphosphate. GTP + H2O <=> Formamidopyrimidine nucleoside triphosphate (R00428, EC 3.5.4.16). Catalysed by GTP cyclohydrolase IA: folE (O1G22_18620), folE (O1G22_36215).
Step 2: Formamidopyrimidine nucleoside triphosphate <=> 2,5-Diaminopyrimidine nucleoside triphosphate. Formamidopyrimidine nucleoside triphosphate + H2O <=> 2,5-Diaminopyrimidine nucleoside triphosphate + Formate (R05046, EC 3.5.4.16). Catalysed by GTP cyclohydrolase IA: folE.
Step 3: 2,5-Diaminopyrimidine nucleoside triphosphate <=> 2,5-Diamino-6-(5'-triphosphoryl-3',4'-trihydroxy-2'-oxopentyl)-amino-4-oxopyrimidine (R05048, EC 3.5.4.16). Catalysed by GTP cyclohydrolase IA: folE.
Step 4: 2,5-Diamino-6-(5'-triphosphoryl-3',4'-trihydroxy-2'-oxopentyl)-amino-4-oxopyrimidine <=> 7,8-Dihydroneopterin 3'-triphosphate. 7,8-Dihydroneopterin 3'-triphosphate + H2O <=> 2,5-Diamino-6-(5'-triphosphoryl-3',4'-trihydroxy-2'-oxopentyl)-amino-4-oxopyrimidine (R04639, EC 3.5.4.16). Catalysed by GTP cyclohydrolase IA: folE.
Step 5: 7,8-Dihydroneopterin 3'-triphosphate <=> Dihydroneopterin phosphate. Reaction R04638. No gene is listed for this step.
Step 6: Dihydroneopterin phosphate <=> 7,8-Dihydroneopterin. Reaction R04621. No gene is listed for this step.
- Alternative to steps 5-6: 7,8-Dihydroneopterin 3'-triphosphate <=> 7,8-Dihydroneopterin. 7,8-Dihydroneopterin 3'-triphosphate + 3 H2O <=> 7,8-Dihydroneopterin + 3 Orthophosphate (R04620, EC 3.1.3.1). Catalysed by alkaline phosphatase D: O1G22_30870, O1G22_35465.
Step 7: 7,8-Dihydroneopterin <=> 6-(Hydroxymethyl)-7,8-dihydropterin. 7,8-Dihydroneopterin <=> Glycolaldehyde + 6-(Hydroxymethyl)-7,8-dihydropterin (R03504, EC 4.1.2.25). Catalysed by 7,8-dihydroneopterin aldolase/epimerase/oxygenase: folB (O1G22_18605).
Step 8: 6-(Hydroxymethyl)-7,8-dihydropterin <=> 6-Hydroxymethyl-7,8-dihydropterin diphosphate. ATP + 6-(Hydroxymethyl)-7,8-dihydropterin <=> AMP + 6-Hydroxymethyl-7,8-dihydropterin diphosphate (R03503, EC 2.7.6.3). Catalysed by 2-amino-4-hydroxy-6-hydroxymethyldihydropteridine diphosphokinase: folK (O1G22_18610).
Step 9: From the product of step 7: 6-(Hydroxymethyl)-7,8-dihydropterin <=> Dihydropteroate. 6-(Hydroxymethyl)-7,8-dihydropterin + 4-Aminobenzoate <=> Dihydropteroate + H2O (R03066, EC 2.5.1.15). Catalysed by dihydropteroate synthase: folP (O1G22_14965), folP (O1G22_18595).
Step 10: From the product of step 8: 6-Hydroxymethyl-7,8-dihydropterin diphosphate <=> Dihydropteroate. 6-Hydroxymethyl-7,8-dihydropterin diphosphate + 4-Aminobenzoate <=> Diphosphate + Dihydropteroate (R03067, EC 2.5.1.15). Catalysed by dihydropteroate synthase: folP.
Step 11: Dihydropteroate <=> Dihydrofolate. ATP + Dihydropteroate + L-Glutamate <=> ADP + Orthophosphate + Dihydrofolate (R02237, EC 6.3.2.12, 6.3.2.17). Catalysed by dihydrofolate synthase / folylpolyglutamate synthase: O1G22_27955.
Step 12: Dihydrofolate <=> Tetrahydrofolate. Reaction R00936 or R00939. No gene is listed for this step.

[Cobalamin biosynthesis, aerobic, uroporphyrinogen III => precorrin 2 => cobyrinate a,c-diamide (module M00925, partly present)]
Step 1: Uroporphyrinogen III <=> Precorrin 2. Reaction R03194 (cobA, O1G22_18240), as in step 6 of module M00846.
Step 2: Precorrin 2 <=> Precorrin 3A. S-Adenosyl-L-methionine + Precorrin 2 <=> S-Adenosyl-L-homocysteine + Precorrin 3A + H+ (R03948, EC 2.1.1.130). Catalysed by precorrin-2/cobalt-factor-2 C20-methyltransferase: cobI.
Step 3: Precorrin 3A <=> Precorrin 3B. Reaction R05217. No gene is listed for this step.
Step 4: Precorrin 3B <=> Precorrin 4. S-Adenosyl-L-methionine + Precorrin 3B <=> S-Adenosyl-L-homocysteine + Precorrin 4 (R05180, EC 2.1.1.131). Catalysed by cobalt-precorrin 5A hydrolase / cobalt-factor III methyltransferase / precorrin-3B C17-methyltransferase: cobJ.
Step 5: Precorrin 4 <=> Precorrin 5. S-Adenosyl-L-methionine + Precorrin 4 <=> S-Adenosyl-L-homocysteine + Precorrin 5 (R05181, EC 2.1.1.133). Catalysed by precorrin-4/cobalt-precorrin-4 C11-methyltransferase: cobM.
Step 6: Precorrin 5 <=> Precorrin 6X. Precorrin 6X + Acetate + S-Adenosyl-L-homocysteine <=> Precorrin 5 + S-Adenosyl-L-methionine + H2O (R05219, EC 2.1.1.152). Catalysed by precorrin-6A synthase: cobF (O1G22_06700).
Step 7: Precorrin 6X <=> Precorrin 6Y. Precorrin 6Y + NADP+ <=> Precorrin 6X + NADPH + H+ (R05150, EC 1.3.1.54). Catalysed by precorrin-6A/cobalt-precorrin-6A reductase: O1G22_06715.
Step 8: Precorrin 6Y <=> Precorrin 8X. 2 S-Adenosyl-L-methionine + Precorrin 6Y <=> 2 S-Adenosyl-L-homocysteine + Precorrin 8X + CO2 (R05149, EC 2.1.1.132). Catalysed by precorrin-6B C5,15-methyltransferase / cobalt-precorrin-6B C5,C15-methyltransferase: cbiE.
Step 9: Precorrin 8X <=> Hydrogenobyrinate (R05177, EC 5.4.99.61). Catalysed by precorrin-8X/cobalt-precorrin-8 methylmutase: O1G22_32265.
Step 10: Hydrogenobyrinate <=> Hydrogenobyrinate a,c diamide. Hydrogenobyrinate + 2 L-Glutamine + 2 ATP + 2 H2O <=> Hydrogenobyrinate a,c diamide + 2 Orthophosphate + 2 L-Glutamate + 2 ADP (R05224, EC 6.3.5.9). Catalysed by cobyrinic acid a,c-diamide synthase: O1G22_32295.
Step 11: Hydrogenobyrinate a,c diamide <=> Cob(II)yrinate a,c diamide. Hydrogenobyrinate a,c diamide + Cobalt ion + ATP + H2O <=> Cob(II)yrinate a,c diamide + Orthophosphate + ADP + H+ (R05227, EC 6.6.1.2). Catalysed by cobaltochelatase CobN: cobN (O1G22_32310).

[Heme biosynthesis, plants and bacteria, glutamate => heme (module M00121, partly present)]
Step 1: L-Glutamate <=> L-Glutamyl-tRNA(Glu). tRNA(Glu) + L-Glutamate + ATP <=> L-Glutamyl-tRNA(Glu) + Diphosphate + AMP (R05578, EC 6.1.1.17). Catalysed by glutamyl-tRNA synthetase: gltX (O1G22_12815).
Step 2: L-Glutamyl-tRNA(Glu) <=> (S)-4-Amino-5-oxopentanoate. Reaction R04109 (O1G22_18250), as in step 1 of module M00926.
Step 3: (S)-4-Amino-5-oxopentanoate <=> 5-Aminolevulinate. Reaction R02272 (O1G22_01370, hemL), as in step 2 of module M00926.
Step 4: 5-Aminolevulinate <=> Porphobilinogen. Reaction R00036 (hemB), as in step 3 of module M00926.
Step 5: Porphobilinogen <=> Hydroxymethylbilane. Reaction R00084 (hemC), as in step 4 of module M00926.
Step 6: Hydroxymethylbilane <=> Uroporphyrinogen III. Reaction R03165 (O1G22_25730, O1G22_18240), as in step 5 of module M00926.
Step 7: Uroporphyrinogen III <=> Coproporphyrinogen III. Reaction R03197 (hemE), as in step 6 of module M00926.
Step 8: Coproporphyrinogen III <=> Protoporphyrinogen IX. Reaction R03220 or R06895. No gene is listed for this step.
Step 9: Protoporphyrinogen IX <=> Protoporphyrin. Protoporphyrinogen IX + 3 Oxygen <=> Protoporphyrin + 3 Hydrogen peroxide (R03222, EC 1.3.3.4). Catalysed by protoporphyrinogen/coproporphyrinogen III oxidase: hemG.
Step 10: Protoporphyrin <=> Heme. Protoporphyrin + Fe2+ <=> Heme + 2 H+ (R00310, EC 4.98.1.1). Catalysed by protoporphyrin/coproporphyrin ferrochelatase: O1G22_11055.

[Lysine degradation, bacteria, L-lysine => glutarate => succinate/acetyl-CoA (module M00957, partly present)]
Step 1: L-Lysine <=> 5-Aminopentanamide. L-Lysine + Oxygen <=> 5-Aminopentanamide + CO2 + H2O (R00449, EC 1.13.12.2). Catalysed by lysine 2-monooxygenase: O1G22_34520.
Step 2: 5-Aminopentanamide <=> 5-Aminopentanoate. 5-Aminopentanamide + H2O <=> 5-Aminopentanoate + Ammonia (R02273, EC 3.5.1.30). Catalysed by 5-aminopentanamidase: O1G22_34515.
Step 3: 5-Aminopentanoate <=> 5-Oxopentanoate. 5-Aminopentanoate + 2-Oxoglutarate <=> 5-Oxopentanoate + L-Glutamate (R02274, EC 2.6.1.48). Catalysed by 4-aminobutyrate aminotransferase / (S)-3-amino-2-methylpropionate transaminase / 5-aminovalerate transaminase: gabT.
Step 4: 5-Oxopentanoate <=> Glutarate. 5-Oxopentanoate + NAD+ + H2O <=> Glutarate + NADH + H+ (R02401, EC 1.2.1.20). Catalysed by succinate-semialdehyde dehydrogenase / glutarate-semialdehyde dehydrogenase: O1G22_11625, O1G22_16635, O1G22_35780.
Step 5: Glutarate + 2-Oxoglutarate <=> (S)-2-Hydroxyglutarate + Succinate. Reaction R12216. No gene is listed for this step.
Step 6: (S)-2-Hydroxyglutarate <=> 2-Oxoglutarate. (S)-2-Hydroxyglutarate + Quinone <=> 2-Oxoglutarate + Hydroquinone (R12217, EC 1.1.5.13). Catalysed by (S)-2-hydroxyglutarate dehydrogenase: lhgO (O1G22_22250).
Step 7: From the product of step 4: Glutarate <=> Glutaryl-CoA. Reaction R13035. No gene is listed for this step.
Step 8: Glutaryl-CoA <=> Crotonoyl-CoA. Glutaryl-CoA + Electron-transferring flavoprotein <=> Crotonoyl-CoA + Reduced electron-transferring flavoprotein + CO2 (R02488, EC 1.3.8.6). Catalysed by glutaryl-CoA dehydrogenase: O1G22_32870.
Step 9: Crotonoyl-CoA <=> (S)-3-Hydroxybutanoyl-CoA. Reaction R03026 (O1G22_13405, O1G22_07085), as in step 26 of module M00087.
Step 10: (S)-3-Hydroxybutanoyl-CoA <=> Acetoacetyl-CoA. Reaction R01975 (O1G22_07085), as in step 27 of module M00087.
Step 11: Acetoacetyl-CoA <=> Acetyl-CoA. Reaction R00238 (O1G22_07090, O1G22_13710, O1G22_25050, O1G22_37575, O1G22_10215, O1G22_29340, O1G22_29495, O1G22_31140, O1G22_35195), as in step 28 of module M00087.

[Leucine degradation, leucine => acetoacetate + acetyl-CoA (module M00036, partly present)]
Step 1: L-Leucine <=> 4-Methyl-2-oxopentanoate. L-Leucine + 2-Oxoglutarate <=> 4-Methyl-2-oxopentanoate + L-Glutamate (R01090, EC 2.6.1.42). Catalysed by branched-chain amino acid aminotransferase: O1G22_12970, O1G22_34030.
Step 2: 4-Methyl-2-oxopentanoate + Enzyme N6-(lipoyl)lysine => [Dihydrolipoyllysine-residue (2-methylpropanoyl)transferase] S-(3-methylbutanoyl)dihydrolipoyllysine. 4-Methyl-2-oxopentanoate + Thiamin diphosphate <=> 3-Methyl-1-hydroxybutyl-ThPP + CO2 (R07601, EC 1.2.4.4). Catalysed by 2-oxoisovalerate dehydrogenase E1 component subunit alpha: pdhA (O1G22_20630), pdhA (O1G22_20690); 2-oxoisovalerate dehydrogenase E1 component subunit beta: O1G22_20625, O1G22_20685. Then: 3-Methyl-1-hydroxybutyl-ThPP + Enzyme N6-(lipoyl)lysine <=> [Dihydrolipoyllysine-residue (2-methylpropanoyl)transferase] S-(3-methylbutanoyl)dihydrolipoyllysine + Thiamin diphosphate (R07602, EC 1.2.4.4). Catalysed by 2-oxoisovalerate dehydrogenase E1 component subunit alpha: pdhA; 2-oxoisovalerate dehydrogenase E1 component subunit beta: O1G22_20625, O1G22_20685.
Step 3: [Dihydrolipoyllysine-residue (2-methylpropanoyl)transferase] S-(3-methylbutanoyl)dihydrolipoyllysine <=> 3-Methylbutanoyl-CoA + Enzyme N6-(dihydrolipoyl)lysine. 3-Methylbutanoyl-CoA + Enzyme N6-(dihydrolipoyl)lysine <=> CoA + [Dihydrolipoyllysine-residue (2-methylpropanoyl)transferase] S-(3-methylbutanoyl)dihydrolipoyllysine (R04097, EC 2.3.1.168). Catalysed by 2-oxoisovalerate dehydrogenase E2 component (dihydrolipoyl transacylase): O1G22_04785, O1G22_20620, O1G22_20680.
Step 4: Enzyme N6-(dihydrolipoyl)lysine <=> Enzyme N6-(lipoyl)lysine. Reaction R07618 (lpdA), as in step 6 of module M00009.
Step 5: From the product of step 3: 3-Methylbutanoyl-CoA <=> 3-Methylcrotonyl-CoA. 3-Methylbutanoyl-CoA + FAD <=> 3-Methylcrotonyl-CoA + FADH2 (R04095, EC 1.3.8.7). Catalysed by acyl-CoA dehydrogenase: O1G22_08560, O1G22_10460, O1G22_33220.
Step 6: 3-Methylcrotonyl-CoA <=> 3-Methylglutaconyl-CoA. ATP + 3-Methylcrotonyl-CoA + HCO3- <=> ADP + Orthophosphate + 3-Methylglutaconyl-CoA (R04138, EC 6.4.1.4). Catalysed by 3-methylcrotonyl-CoA carboxylase alpha subunit: O1G22_26835; 3-methylcrotonyl-CoA carboxylase beta subunit: O1G22_26840.
Step 7: 3-Methylglutaconyl-CoA <=> (S)-3-Hydroxy-3-methylglutaryl-CoA. Reaction R02085. No gene is listed for this step.
Step 8: (S)-3-Hydroxy-3-methylglutaryl-CoA <=> Acetoacetate. (S)-3-Hydroxy-3-methylglutaryl-CoA <=> Acetyl-CoA + Acetoacetate (R01360, EC 4.1.3.4). Catalysed by hydroxymethylglutaryl-CoA lyase: O1G22_26830.

[Phenylacetate degradation, phenylaxetate => acetyl-CoA/succinyl-CoA (module M00878, partly present)]
Step 1: Phenylacetic acid <=> Phenylacetyl-CoA. ATP + Phenylacetic acid + CoA <=> AMP + Diphosphate + Phenylacetyl-CoA (R02539, EC 6.2.1.30). Catalysed by phenylacetate-CoA ligase: paaF (O1G22_37540).
